One subsystem of AGORA 1.03 Clostridium asparagiforme DSM 15981, a genome-scale metabolic model of Clostridium asparagiforme DSM 15981: 4 reactions and 13 genes.

reaction | equation | compartment | EC | gene rule | PMID
D-Fructose 1-Phosphate D-Glyceraldehyde-3-Phosphate-Lyase | D-Fructose 1-phosphate <-> Dihydroxyacetone phosphate + D-Glyceraldehyde | cytosol | 4.1.2.13 | 518636.5.peg.2903 or 518636.5.peg.300 or (518636.5.peg.3963 and 518636.5.peg.3964) or 518636.5.peg.4007 | -
Hexokinase (D-Fructose:ATP) | ATP + D-Fructose -> ADP + D-Fructose 6-phosphate + H+ | cytosol | 2.7.1.1, 2.7.1.4 | 518636.5.peg.2828 or 518636.5.peg.3539 | -
Mannose-6-Phosphate Isomerase | D-Mannose 6-phosphate <-> D-Fructose 6-phosphate | cytosol | 5.3.1.8 | (518636.5.peg.2752 and 518636.5.peg.2758) or 518636.5.peg.2928 or (518636.5.peg.3140 and 518636.5.peg.3142) | -
Mannose-1-Phosphate Guanylyltransferase (GDP) | GDP + H+ + D-Mannose 1-phosphate -> GDP-alpha-D-mannose(2-) + phosphate | cytosol | 2.7.7.22 | 518636.5.peg.874 | -

Subsystem: Fructose and mannose metabolism